A KEGG organism pathway
Organism: Paenibacillus polymyxa SQR-21 (Prokaryotes > Bacteria > Bacilli > Paenibacillus)
The steps and any description are KEGG's general ones. This genome's genes are matched to them by orthology.

[Reaction sequence 1 (genes listed for only part of it)]
1. Sulfate => Adenylyl sulfate. ATP + Sulfate <=> Diphosphate + Adenylyl sulfate (R00529, EC 2.7.7.4). Catalysed by sulfate adenylyltransferase: mET3 (PPSQR21_045020).
2. Adenylyl sulfate => 3'-Phosphoadenylyl sulfate. ATP + Adenylyl sulfate <=> ADP + 3'-Phosphoadenylyl sulfate (R00509, EC 2.7.1.25). Catalysed by adenylylsulfate kinase: cysC (PPSQR21_025910).
3. 3'-Phosphoadenylyl sulfate => Sulfite. Thioredoxin + 3'-Phosphoadenylyl sulfate <=> Thioredoxin disulfide + Sulfite + Adenosine 3',5'-bisphosphate (R02021, EC 1.8.4.8). Catalysed by phosphoadenosine phosphosulfate reductase: cysH (PPSQR21_045030).
4. Sulfite => Hydrogen sulfide. Reaction R00858 or R00859. No gene is listed for this step.

[Further reactions]
Hydrogen sulfide => L-Cysteine. O-Acetyl-L-serine + Hydrogen sulfide <=> L-Cysteine + Acetate (R00897, EC 2.5.1.47). Catalysed by cysteine synthase: cysK (PPSQR21_000640), PPSQR21_009350.

This pathway is Sulfur cycle - Paenibacillus polymyxa SQR-21.
KEGG pathway ppq01320
Class: Pathway map

[Modules complete in this genome]
Cysteine biosynthesis, serine => cysteine (M00021)
